Ascorbate and aldarate metabolism in Klebsiella pneumoniae hvKP1
Subsystem of AGORA2 Klebsiella pneumoniae hvKP1, a genome-scale metabolic model of Klebsiella pneumoniae hvKP1, version 2.01. It holds 8 reactions and 14 genes.
Reactions are grouped by the subsystem they have in other AGORA2 strains.

- L-ascorbate-6-phosphate + H2O => 3-keto-L-gulonate-6-phosphate + H+ in the cytoplasm. L-ascorbate 6-phosphate lactonase (EC 3.1.1.-), encoded by G057_RS20950.
- 2,5-diketo-D-gluconate + H+ + NADPH <=> 5-Dehydro-D-gluconate + NADP+ in the cytoplasm. 2,5-diketo-D-gluconate reductase (NADPH), encoded by WP_004194026.1 or WP_002908285.1.
- D-Galactarate => 5-Dehydro-4-deoxy-D-glucarate + H2O in the cytoplasm. galactarate dehydratase (EC 4.2.1.42), encoded by G057_RS08785 or WP_004211465.1 or G057_RS17720 or G057_RS05640.
- 5-Dehydro-4-deoxy-D-glucarate => 2-Hydroxy-3-oxopropanoate + Pyruvate in the cytoplasm. 5-dehydro-4-deoxyglucarate aldolase (EC 4.1.2.20), encoded by G057_RS07560.
- 2-Hydroxy-3-oxopropanoate + Pyruvate <=> 2-Dehydro-3-deoxy-D-glucarate in the cytoplasm. 2-dehydro-3-deoxyglucarate aldolase (EC 4.1.2.20), encoded by G057_RS07560.
- D-glucarate(2-) => 5-Dehydro-4-deoxy-D-glucarate + H2O in the cytoplasm. glucarate dehydratase (EC 4.2.1.40), encoded by G057_RS21585 or WP_002915223.1 or WP_004185436.1 or WP_004192343.1 or WP_004215104.1.
- D-glucarate(2-) => 2-Dehydro-3-deoxy-D-glucarate + H2O in the cytoplasm. D-glucarate hydro-lyase (EC 4.2.1.40), encoded by WP_002915223.1 or WP_004185436.1 or G057_RS21585 or WP_004192343.1 or WP_004215104.1.
- L-gulono-1,4-lactone + H2O <=> L-gulonate + H+ in the cytoplasm. L-Gulono-1,4-lactone lactonohydrolase, encoded by WP_004212712.1.

Genes: G057_RS07560, G057_RS20950, WP_004194026.1, WP_002908285.1, G057_RS08785, WP_004211465.1, G057_RS17720, G057_RS05640, G057_RS21585, WP_002915223.1, WP_004185436.1, WP_004192343.1, WP_004215104.1, WP_004212712.1